Genome-scale model of Yarrowia lipolytica W29 (yhong075-sketch/iyali26_gem): Transport, Golgi
Organism: Yarrowia lipolytica
5 reactions.

- complex sphingolipid [Golgi apparatus] <=> complex sphingolipid [cytoplasm]. complex sphingolipid transport, no gene assigned.
- GDP [Golgi apparatus] <=> GDP [cytoplasm]. GDP transport, no gene assigned.
- GDP-alpha-D-mannose [cytoplasm] <=> GDP-alpha-D-mannose [Golgi apparatus]. GDP-alpha-D-mannose transport, no gene assigned.
- H+_p+1 [Golgi apparatus] => H+_p+1 [cytoplasm]. H+ diffusion, no gene assigned.
- H2O [cytoplasm] <=> H2O [Golgi apparatus]. water diffusion, no gene assigned.